A KEGG organism pathway
Organism: Klebsiella pneumoniae subsp. pneumoniae KPNIH32 (Prokaryotes > Bacteria > Enterobacteria > Klebsiella)
Derived from the reference map by orthology, which does not show that the pathway is active here.

Genes:
- rnc (KPNIH32_20630): ribonuclease III [K03685; EC 3.1.26.3]
- KPNIH32_02225: oligoribonuclease [K13288; EC 3.1.-.-]

The pathway described above: Ribosome biogenesis in eukaryotes - Klebsiella pneumoniae subsp. pneumoniae KPNIH32
KEGG pathway kpg03008
Class: Genetic Information Processing > Translation
